Ribosome - Burkholderia pseudomallei 668
KEGG pathway bpd03010
Organism: Burkholderia pseudomallei 668 (Prokaryotes > Bacteria > Betaproteobacteria > Burkholderia)
Projected from a reference pathway through KEGG orthologs, so not all of it need apply to this organism.
Class: Genetic Information Processing > Translation

## Genes
rpsA (BURPS668_2882): 30S ribosomal protein S1 [K02945]
rpsB (BURPS668_2437): 30S ribosomal protein S2 [K02967]
rpsC (BURPS668_3740): 30S ribosomal protein S3 [K02982]
rpsD (BURPS668_3721): 30S ribosomal protein S4 [K02986]
rpsE (BURPS668_3729): 30S ribosomal protein S5 [K02988]
rpsF (BURPS668_2252): 30S ribosomal protein S6 [K02990]
rpsG (BURPS668_3750): 30S ribosomal protein S7 [K02992]
rpsH (BURPS668_3732): 30S ribosomal protein S8 [K02994]
rpsI (BURPS668_3377): 30S ribosomal protein S9 [K02996]
rpsJ (BURPS668_3747): 30S ribosomal protein S10 [K02946]
rpsK (BURPS668_3722): 30S ribosomal protein S11 [K02948]
rpsL (BURPS668_3751): 30S ribosomal protein S12 [K02950]
rpsM (BURPS668_3723): 30S ribosomal protein S13 [K02952]
rpsN (BURPS668_3733): 30S ribosomal protein S14 [K02954]
rpsO (BURPS668_1284): 30S ribosomal protein S15 [K02956]
rpsP (BURPS668_2859): 30S ribosomal protein S16 [K02959]
rpsQ (BURPS668_3737): 30S ribosomal protein S17 [K02961]
rpsR (BURPS668_2250): 30S ribosomal protein S18 [K02963]
rpsS (BURPS668_3742): 30S ribosomal protein S19 [K02965]
rpsT (BURPS668_0919): 30S ribosomal protein S20 [K02968]
rpsU (BURPS668_A2529): 30S ribosomal protein S21 [K02970]
rpsU (BURPS668_A1947): 30S ribosomal protein S21 [K02970]
rpsU (BURPS668_3869): 30S ribosomal protein S21 [K02970]
rplA (BURPS668_3757): 50S ribosomal protein L1 [K02863]
rplB (BURPS668_3743): 50S ribosomal protein L2 [K02886]
rplC (BURPS668_3746): 50S ribosomal protein L3 [K02906]
rplD (BURPS668_3745): 50S ribosomal protein L4 [K02926]
rplE (BURPS668_3734): 50S ribosomal protein L5 [K02931]
rplF (BURPS668_3731): 50S ribosomal protein L6 [K02933]
rplL (BURPS668_3755): 50S ribosomal protein L7/L12 [K02935]
rplI (BURPS668_2249): 50S ribosomal protein L9 [K02939]
rplJ (BURPS668_3756): 50S ribosomal protein L10 [K02864]
rplK (BURPS668_3758): 50S ribosomal protein L11 [K02867]
rplM (BURPS668_3378): 50S ribosomal protein L13 [K02871]
rplN (BURPS668_3736): 50S ribosomal protein L14 [K02874]
rplO (BURPS668_3727): 50S ribosomal protein L15 [K02876]
rplP (BURPS668_3739): 50S ribosomal protein L16 [K02878]
rplQ (BURPS668_3719): 50S ribosomal protein L17 [K02879]
rplR (BURPS668_3730): 50S ribosomal protein L18 [K02881]
rplS (BURPS668_2856): 50S ribosomal protein L19 [K02884]
rplT (BURPS668_1715): 50S ribosomal protein L20 [K02887]
rplU (BURPS668_3490): 50S ribosomal protein L21 [K02888]
rplV (BURPS668_3741): 50S ribosomal protein L22 [K02890]
rplW (BURPS668_3744): 50S ribosomal protein L23 [K02892]
rplX (BURPS668_3735): 50S ribosomal protein L24 [K02895]
rplY (BURPS668_0568): 50S ribosomal protein L25 [K02897]
rpmA (BURPS668_3489): 50S ribosomal protein L27 [K02899]
rpmB (BURPS668_0978): 50S ribosomal protein L28 [K02902]
rpmC (BURPS668_3738): 50S ribosomal protein L29 [K02904]
rpmD (BURPS668_3728): 50S ribosomal protein L30 [K02907]
rpmE (BURPS668_2215): 50S ribosomal protein L31 [K02909]
rpmF (BURPS668_2794): 50S ribosomal protein L32 [K02911]
rpmG (BURPS668_0977): 50S ribosomal protein L33 [K02913]
rpmH (BURPS668_0090): 50S ribosomal protein L34 [K02914]
rpmI (BURPS668_1714): 50S ribosomal protein L35 [K02916]
rpmJ (BURPS668_3724): 50S ribosomal protein L36 [K02919]
rrsD (BURPS668_3543): 16S ribosomal RNA [K01977]
rrsC (BURPS668_3772): 16S ribosomal RNA [K01977]
rrsB (BURPS668_1328): 16S ribosomal RNA [K01977]
rrsA (BURPS668_A0591): 16S ribosomal RNA [K01977]
rrlD (BURPS668_3540): 23S ribosomal RNA [K01980]
rrlA (BURPS668_A0594): 23S ribosomal RNA [K01980]
rrlC (BURPS668_3769): 23S ribosomal RNA [K01980]
rrlB (BURPS668_1331): 23S ribosomal RNA [K01980]
rrfB (BURPS668_1332): 5S ribosomal RNA [K01985]
rrfA (BURPS668_A0595): 5S ribosomal RNA [K01985]
rrfC (BURPS668_3768): 5S ribosomal RNA [K01985]
rrfD (BURPS668_3539): 5S ribosomal RNA [K01985]
